One subsystem of eciCHO3595_unblocked (LewisLabUCSD/iCHO3K), a genome-scale metabolic model of an organism or community that the file does not name: 16 reactions and 16 genes.
The model file names no subsystems; reactions are grouped by the subsystem or pathway that their identifiers have in BiGG, VMH, KEGG or MetaCyc, so a group may be only a fragment of its pathway.

1. RE1447, EC 3.1.3.66, 3.1.3.78
   h2o + phosphatidylinositol 4,5-bisphosphate <=> phosphate + 1-phosphatidyl-1d-myo-inositol 5-phosphate(3-)  (nucleus)

2. RE1448
   h2o + 1-phosphatidyl-1d-myo-inositol 5-phosphate(3-) => phosphate + 1-phosphatidyl-1d-myo-inositol(1-)  (nucleus)

3. RE2973
   atp c10h12n5o13p3 + 1-phosphatidyl-1d-myo-inositol 5-phosphate(3-) <=> H+ + adp c10h12n5o10p2 + 1-phosphatidyl-1d-myo-inositol 3,5-bisphosphate(5-)  (nucleus)
   Genes: G_100756350 or G_100767102 or G_100754324

4. RE2974, EC 2.7.1.150
   atp c10h12n5o13p3 + 1-phosphatidyl-1d-myo-inositol 3-phosphate(3-) <=> H+ + adp c10h12n5o10p2 + 1-phosphatidyl-1d-myo-inositol 3,5-bisphosphate(5-)  (nucleus)

5. RE3273
   h2o + 1-phosphatidyl-1d-myo-inositol(1-) => H+ + phosphatidate(2-) + myo-inositol  (cytosol)
   Genes: G_100689404 or G_100752582

6. RE3273
   h2o + 1-phosphatidyl-1d-myo-inositol(1-) <=> H+ + phosphatidate(2-) + myo-inositol  (Golgi apparatus)
   Genes: G_100689404

7. 1-Phosphatidylinositol-4-Phosphate 5-Kinase, EC 2.7.1.150
   atp c10h12n5o13p3 + 1-phosphatidyl-1d-myo-inositol(1-) => H+ + adp c10h12n5o10p2 + 1-phosphatidyl-1d-myo-inositol 5-phosphate(3-)  (Golgi apparatus)
   Genes: G_100750926 or G_100753298 or G_100756852 or G_100772168

8. RE2972, EC 2.7.1.149
   atp c10h12n5o13p3 + 1-phosphatidyl-1d-myo-inositol 5-phosphate(3-) <=> H+ + phosphatidylinositol 4,5-bisphosphate + adp c10h12n5o10p2  (Golgi apparatus)
   Genes: G_100756055 or G_100770133

9. RE1441, EC 2.7.1.150
   atp c10h12n5o13p3 + 1-phosphatidyl-1d-myo-inositol(1-) => H+ + adp c10h12n5o10p2 + 1-phosphatidyl-1d-myo-inositol 5-phosphate(3-)  (endoplasmic reticulum)
   Genes: G_100755254 or G_100765223 or G_100764086

10. RE1448
   h2o + 1-phosphatidyl-1d-myo-inositol 5-phosphate(3-) => phosphate + 1-phosphatidyl-1d-myo-inositol(1-)  (endoplasmic reticulum)
   Genes: G_100753123

11. RE3273
   h2o + 1-phosphatidyl-1d-myo-inositol(1-) <=> H+ + phosphatidate(2-) + myo-inositol  (endoplasmic reticulum)
   Genes: G_100689404 or G_100752582

12. RE2972, EC 2.7.1.149
   atp c10h12n5o13p3 + 1-phosphatidyl-1d-myo-inositol 5-phosphate(3-) <=> H+ + adp c10h12n5o10p2 + phosphatidylinositol 4,5-bisphosphate  (endoplasmic reticulum)
   Genes: G_100755254 or G_100765223 or G_100764086

13. RE1447, EC 3.1.3.66, 3.1.3.78
   h2o + phosphatidylinositol 4,5-bisphosphate <=> phosphate + 1-phosphatidyl-1d-myo-inositol 5-phosphate(3-)  (mitochondrion)
   Genes: G_100769182

14. RE2972, EC 2.7.1.149
   atp c10h12n5o13p3 + 1-phosphatidyl-1d-myo-inositol 5-phosphate(3-) => H+ + adp c10h12n5o10p2 + phosphatidylinositol 4,5-bisphosphate  (mitochondrion)
   Genes: G_100756055 or G_100770133

15. RE1957
   atp c10h12n5o13p3 + 1-phosphatidyl-1d-myo-inositol 3,5-bisphosphate(5-) => H+ + adp c10h12n5o10p2 + 1-phosphatidyl-1d-myo-inositol 3,4,5-trisphosphate(7-)  (endoplasmic reticulum)
   Genes: G_100755254 or G_100765223 or G_100764086

16. RE3268
   h2o + 1-phosphatidyl-1d-myo-inositol 3,4,5-trisphosphate(7-) <=> phosphate + 1-phosphatidyl-1d-myo-inositol 3,5-bisphosphate(5-)  (endoplasmic reticulum)
   Genes: G_100753123

Genes: G_100755254, G_100765223, G_100764086, G_100769182, G_100753123, G_100756055, G_100770133, G_100756350, G_100767102, G_100754324, G_100689404, G_100752582, G_100750926, G_100753298, G_100756852, G_100772168

Subsystem: PHOSPHATIDYLINOSITOL PHOSPHATE METABOLISM